One subsystem of Generated by homology with MetaCyc database (JunGeng/Microbiota-D3), a genome-scale metabolic model of Lactobacillus gasseri ATCC 33323 = JCM 1131: 6 reactions and 8 genes.

1. L-lactate dehydrogenase, EC 1.1.1.27
   (S)-lactate + NAD+ ⇌ NADH + H+ + pyruvate  (system)
   Genes: LGAS_RS07575 [WP_003646832.1] or LGAS_RS04175 [WP_003647447.1] or LGAS_RS01315 [WP_003649482.1]

2. D-lactate dehydrogenase, EC 1.1.1.28
   NADH + H+ + pyruvate → (R)-lactate + NAD+  (system)
   Genes: LGAS_RS00205 [WP_003648111.1]

3. glyceraldehyde-3-phosphate dehydrogenase;NAD-dependent glyceraldehyde-3-phosphate dehydrogenase;NAD+-dependent glyceraldehyde-3-phosphate dehydrogenase;glyceraldehyde 3-phosphate dehydrogenase, EC 1.2.1.12
   D-glyceraldehyde 3-phosphate + NAD+ + phosphate ⇌ 3-phospho-D-glyceroyl-phosphate + NADH + H+  (system)
   Genes: gap [WP_003647012.1]

4. phosphoglycerate kinase;3-phosphoglycerate kinase, EC 2.7.2.3
   ATP + 3-phospho-D-glycerate ⇌ ADP + 3-phospho-D-glyceroyl-phosphate  (system)
   Genes: LGAS_RS06420 [WP_003647013.1]

5. enolase;phosphoglycerate enolase;phosphopyruvate hydratase, EC 4.2.1.11
   2-phospho-D-glycerate ⇌ phosphoenolpyruvate + H2O  (system)
   Genes: eno [WP_003647015.1] or eno [WP_003647458.1]

6. pyruvate kinase, EC 2.7.1.40
   ADP + phosphoenolpyruvate + H+ → ATP + pyruvate  (system)
   Genes: pyk [WP_003647415.1]

Genes: LGAS_RS07575, LGAS_RS04175, LGAS_RS01315, gap, LGAS_RS00205, eno, LGAS_RS06420, pyk

Subsystem: superpathway of glucose and xylose degradation